One subsystem of AGORA2 Blautia torques ERR1022291, a genome-scale metabolic model of Blautia torques ERR1022291, version 2.01: 7 reactions and 6 genes.

- D-Erythrose 4-phosphate + H2O + NAD+ <-> 4-Phospho-D-erythronate + 2 H+ + NADH in the cytosol. Erythrose 4-phosphate dehydrogenase (EC 1.2.1.72), encoded by ERR1022291.contigs.RAST.CDS.1738.
- Glyceraldehyde 3-phosphate + L-glutamine + D-ribulose 5-phosphate(2-) -> L-glutamate + 3 H2O + H+ + phosphate + Pyridoxal 5-phosphate in the cytosol. Pyridoxine biosynthesis glutamine amidotransferase (EC 2.4.2.-), encoded by ERR1022291.contigs.RAST.CDS.3068 or ERR1022291.contigs.RAST.CDS.3067.
- L-glutamate + 2-Oxo-3-hydroxy-4-phosphobutanoate <-> 2-Oxoglutarate + O-Phospho-4-hydroxy-L-threonine in the cytosol. O-Phospho-4-hydroxy-L-threonine:2-oxoglutarate aminotransferase (EC 2.6.1.52), encoded by ERR1022291.contigs.RAST.CDS.2273.
- H2O + O-Phospho-4-hydroxy-L-threonine -> 4-Hydroxy-L-threonine + phosphate in the cytosol. 4-Hydroxy-L-threonine synthase (EC 4.2.3.1), encoded by ERR1022291.contigs.RAST.CDS.3039.
- ATP + Pyridoxamine -> ADP + H+ + Pyridoxamine 5-phosphate in the cytosol. Pyridoxamine Kinase (EC 2.7.1.35), encoded by ERR1022291.contigs.RAST.CDS.2137.
- ATP + Pyridoxal -> ADP + H+ + Pyridoxal 5-phosphate in the cytosol. Pyridoxal Kinase (EC 2.7.1.35), encoded by ERR1022291.contigs.RAST.CDS.2137.
- ATP + Pyridoxine -> ADP + H+ + Pyridoxine 5-phosphate in the cytosol. Pyridoxine Kinase (EC 2.7.1.35), encoded by ERR1022291.contigs.RAST.CDS.2137.

Subsystem: Vitamin B6 metabolism